One subsystem of AGORA2 Streptococcus agalactiae GB00884, a genome-scale metabolic model of Streptococcus agalactiae GB00884, version 2.01: 7 reactions and 1 gene.

1. Ferrochelatase, Cytosol
   Fe2+ + Protoporphyrin => 2 proton + Protoheme  (cytosol)
   MetaNetX MNXR70157

2. glutamate-1-semialdehyde aminotransferase, EC 5.4.3.8
   L-Glutamate 1-semialdehyde <=> 5-Amino-4-oxopentanoate  (cytosol)
   MetaNetX MNXR2422

3. Porphobilinogen Synthase, EC 4.2.1.24
   2 5-Amino-4-oxopentanoate => 2 Water + proton + Porphobilinogen  (cytosol)
   Rhea 24067; KEGG R00036; MetaNetX MNXR103095

4. Hydroxymethylbilane Synthase, EC 2.5.1.61, 4.3.1.8
   Water + 4 Porphobilinogen => Hydroxymethylbilane + 4 Ammonium  (cytosol)
   Rhea 13188; KEGG R00084; MetaNetX MNXR100658

5. Uroporphyrinogen-Iii Synthase, EC 4.2.1.75
   Hydroxymethylbilane => Water + Uroporphyrinogen III  (cytosol)
   KEGG R03165; MetaNetX MNXR105139

6. Uroporphyrinogen Decarboxylase (Uroporphyrinogen Iii), EC 4.1.1.37
   4 proton + Uroporphyrinogen III => 4 Carbon dioxide + Coproporphyrinogen III  (cytosol)
   KEGG R03197; MetaNetX MNXR105140

7. Coproporphyrinogen Oxidase (O2 Required), EC 1.3.3.3
   Coproporphyrinogen III + 2 proton + O2 => 2 Carbon dioxide + 2 Water + Protoporphyrinogen IX  (cytosol)
   Genes: SAG0344_RS114570
   Rhea 18260; KEGG R03220; MetaNetX MNXR96880

Subsystem: Heme synthesis